iMF217_v2 (mfondi/CDKL5_recombinant_production): Fructose and mannose metabolism
Organism: an organism or community that the file does not name
4 reactions and 6 genes.
The model file names no subsystems; reactions are grouped by the subsystem or pathway that their identifiers have in BiGG, VMH, KEGG or MetaCyc, so a group may be only a fragment of its pathway.

1. D-Fructose 1-phosphate D-glyceraldehyde-3-phosphate-lyase (rxn01870), EC 4.1.2.13
   D-fructose-1-phosphate <=> Glycerone-phosphate + D-Glyceraldehyde  (cytosol)
   Genes: PSHA_RS08555 or PSHA_RS05440 or PSHA_RS02925
   Note: KEGG_RID:R02568
PROTEIN_CLASS:4.1.2.13

2. D-Mannitol:NAD+ 2-oxidoreductase (rxn00629), EC 1.1.1.11, 1.1.1.124, 1.1.1.138
   NAD + D-Mannitol <=> NADH + H+ + D-Fructose  (cytosol)
   Genes: PSHA_RS15855
   Note: KEGG_RID:R00868
PROTEIN_CLASS:1.1.1.11

3. GAP filled from Mannose (cpd00138_c)  to Mannose 6P (rxn00975), EC 2.7.1.1, 2.7.1.7
   ATP + D-Mannose => ADP + D-mannose-6-phosphate  (cytosol)
   Genes: GapFill

4. D-Mannose 6-phosphate 1,6-phosphomutase (rxn01329), EC 5.4.2.8
   D-mannose-6-phosphate <=> D-Mannose1-phosphate  (cytosol)
   Genes: PSHA_RS04255
   Note: KEGG_RID:R01818